One subsystem of Path2Models BMID000000142411, a genome-scale metabolic model of Listeria monocytogenes serotype 1/2a (strain 10403S): 20 reactions and 13 genes.
The model assigns no subsystems; reactions are grouped by the KEGG pathway of their KEGG reaction, so a group may be only a fragment of its pathway. Arrows are two-way because the pipeline did not curate directions.

1. acetyl-CoA:acetoacetyl-CoA C-acetyltransferase (thioester-hydrolysing, carboxymethyl-forming), EC 2.3.3.10, 4.1.3.5
   H(+) + CoA + (3S)-3-hydroxy-3-methylglutaryl-CoA(5-) <-> acetoacetyl-CoA(4-) + H2O + acetyl-CoA(4-)  (intracellular)
   Genes: LMRG_00867
   KEGG R01978

2. Acetyl-CoA:acetyl-CoA C-acetyltransferase, EC 2.3.1.16, 2.3.1.9
   CoA + acetoacetyl-CoA(4-) <-> 2 acetyl-CoA(4-)  (intracellular)
   Genes: LMRG_00866
   KEGG R00238

3. R07599, EC 1.2.4.4
   2 H(+) + 3-methyl-2-oxobutanoate + Thiamine diphosphate <-> CO(2) + 2-Methyl-1-hydroxypropyl-TPP  (intracellular)
   Genes: LMRG_00822 or LMRG_00823
   KEGG R07599

4. R07600, EC 1.2.4.4
   H(+) + [Dihydrolipoyllysine-residue (2-methylpropanoyl)transferase] S-(2-methylpropanoyl)dihydrolipoyllysine + Thiamine diphosphate <-> 2-Methyl-1-hydroxypropyl-TPP + Enzyme N6-(lipoyl)lysine  (intracellular)
   Genes: LMRG_00822 or LMRG_00823
   KEGG R07600

5. enzyme N6-(dihydrolipoyl)lysine:NAD+ oxidoreductase, EC 1.8.1.4
   H(+) + NADH(2-) + Enzyme N6-(lipoyl)lysine <-> dihydrolipoylprotein + NAD(+)  (intracellular)
   Genes: LMRG_00517 or LMRG_00821 or LMRG_00822 or LMRG_00823 or LMRG_00824 or LMRG_00514 or LMRG_00515 or LMRG_00516
   KEGG R07618

6. (S)-2-methylbutanoyl-CoA:enzyme N6-(dihydrolipoyl)lysine S-(2-methylbutanoyl)transferase, EC 2.3.1.168
   dihydrolipoylprotein + 2-methylbutanoyl-CoA <-> CoA + [Dihydrolipoyllysine-residue (2-methylpropanoyl)transferase] S-(2-methylbutanoyl)dihydrolipoyllysine  (intracellular)
   Genes: LMRG_00824 or LMRG_00517 or LMRG_00821 or LMRG_00822 or LMRG_00823
   KEGG R03174

7. R07604, EC 1.2.4.4
   H(+) + [Dihydrolipoyllysine-residue (2-methylpropanoyl)transferase] S-(2-methylbutanoyl)dihydrolipoyllysine + Thiamine diphosphate <-> 2-Methyl-1-hydroxybutyl-TPP + Enzyme N6-(lipoyl)lysine  (intracellular)
   Genes: LMRG_00822 or LMRG_00823 or LMRG_00517 or LMRG_00821 or LMRG_00824
   KEGG R07604

8. R07603, EC 1.2.4.4
   2 H(+) + (S)-3-methyl-2-oxovalerate + Thiamine diphosphate <-> CO(2) + 2-Methyl-1-hydroxybutyl-TPP  (intracellular)
   Genes: LMRG_00822 or LMRG_00823 or LMRG_00517 or LMRG_00821 or LMRG_00824
   KEGG R07603

9. (S)-Methylmalonate semialdehyde:NAD+ oxidoreductase (CoA-propanoylating), EC 1.2.1.27
   CoA + NAD(+) + (S)-methylmalonate semialdehyde <-> NADH(2-) + CO(2) + propionyl-CoA(4-)  (intracellular)
   Genes: LMRG_00076
   KEGG R00935

10. R07601, EC 1.2.4.4
   2 H(+) + 4-methyl-2-oxopentanoate + Thiamine diphosphate <-> CO(2) + 3-Methyl-1-hydroxybutyl-TPP  (intracellular)
   Genes: LMRG_00822 or LMRG_00823
   KEGG R07601

11. R07602, EC 1.2.4.4
   H(+) + [Dihydrolipoyllysine-residue (2-methylpropanoyl)transferase] S-(3-methylbutanoyl)dihydrolipoyllysine + Thiamine diphosphate <-> 3-Methyl-1-hydroxybutyl-TPP + Enzyme N6-(lipoyl)lysine  (intracellular)
   Genes: LMRG_00822 or LMRG_00823
   KEGG R07602

12. 3-Hydroxy-2-methylpropanoate:NAD+ oxidoreductase, EC 1.1.1.31, 1.1.1.35
   3-hydroxy-2-isobutyrate + NAD(+) <-> H(+) + NADH(2-) + (S)-methylmalonate semialdehyde  (intracellular)
   Genes: LMRG_02105
   KEGG R05066

13. L-leucine:NAD+ oxidoreductase (deaminating), EC 1.4.1.9
   H(+) + NADH(2-) + NH4(+) + 4-methyl-2-oxopentanoate <-> L-leucine zwitterion + H2O + NAD(+)  (intracellular)
   Genes: LMRG_02078
   KEGG R01088

14. L-Leucine:2-oxoglutarate aminotransferase, EC 2.6.1.42, 2.6.1.6, 2.6.1.67
   4-methyl-2-oxopentanoate + L-glutamate <-> L-leucine zwitterion + 2-oxoglutarate  (intracellular)
   Genes: LMRG_02078
   KEGG R01090

15. L-Valine:2-oxoglutarate aminotransferase, EC 2.6.1.42, 2.6.1.6
   3-methyl-2-oxobutanoate + L-glutamate <-> L-valine zwitterion + 2-oxoglutarate  (intracellular)
   Genes: LMRG_02078
   KEGG R01214

16. L-Isoleucine:2-oxoglutarate aminotransferase, EC 2.6.1.42, 2.6.1.67
   2-oxoglutarate + L-isoleucine zwitterion <-> (S)-3-methyl-2-oxovalerate + L-glutamate  (intracellular)
   Genes: LMRG_02078
   KEGG R02199

17. L-Isoleucine:oxygen oxidoreductase (deaminating), EC 1.4.3.2
   H2O + L-isoleucine zwitterion + dioxygen <-> NH4(+) + hydrogen peroxide + (S)-3-methyl-2-oxovalerate  (intracellular)
   Genes: LMRG_02078
   KEGG R02197

18. L-Valine:NAD+ oxidoreductase(deaminating), EC 1.4.1.23, 1.4.1.9
   H(+) + NADH(2-) + NH4(+) + 3-methyl-2-oxobutanoate <-> L-valine zwitterion + H2O + NAD(+)  (intracellular)
   Genes: LMRG_02078
   KEGG R01434

19. 2-methylpropanoyl-CoA:enzyme N6-(dihydrolipoyl)lysine S-(2-methylpropanoyl)transferase, EC 2.3.1.168
   dihydrolipoylprotein + isobutyryl-CoA <-> CoA + [Dihydrolipoyllysine-residue (2-methylpropanoyl)transferase] S-(2-methylpropanoyl)dihydrolipoyllysine  (intracellular)
   Genes: LMRG_00824
   KEGG R02662

20. 3-methylbutanoyl-CoA:enzyme N6-(dihydrolipoyl)lysine S-(3-methylbutanoyl)transferase, EC 2.3.1.168
   dihydrolipoylprotein + isovaleryl-CoA <-> CoA + [Dihydrolipoyllysine-residue (2-methylpropanoyl)transferase] S-(3-methylbutanoyl)dihydrolipoyllysine  (intracellular)
   Genes: LMRG_00824
   KEGG R04097

Genes: LMRG_00517, LMRG_00821, LMRG_00822, LMRG_00823, LMRG_00824, LMRG_00514, LMRG_00515, LMRG_00516, LMRG_00866, LMRG_00867, LMRG_02078, LMRG_00076, LMRG_02105

Subsystem: Valine, leucine and isoleucine degradation